P. pastoris model iMT1026 v3 (edkerk/pcSecYeastSpecies): Fatty Acid Biosynthesis
Organism: Komagataella phaffii GS115
147 reactions and 70 genes.

1. fatty-acid--CoA ligase (n-C26:0), EC 6.2.1.3
   ATP + CoA + hexacosanoate → Diphosphate + AMP + Hexacosanoyl-CoA  (cytoplasm)
   Genes: PAS_chr2-1_0785 or PAS_chr4_0352 or PAS_chr1-4_0080

2. fatty-acid--CoA ligase (octadecanoate)
   CoA + ATP + octadecanoate → Diphosphate + AMP + Stearoyl-CoA  (peroxisome)
   Genes: PAS_chr4_0352 or PAS_chr2-1_0545

3. fatty-acid--CoA ligase
   ATP + CoA + tetracosanoate → Diphosphate + AMP + Tetracosanoyl-CoA  (cytoplasm)
   Genes: PAS_chr2-1_0785 or PAS_chr4_0352 or PAS_chr1-4_0080

4. tetracosanoyl-CoA:malonyl-CoA C-acyltransferase, EC 2.3.1.199
   Malonyl-CoA + Tetracosanoyl-CoA → CO2 + CoA + 3-Oxohexacosyl-CoA  (cytoplasm)
   Genes: PAS_chr3_0236

5. peroxisomal acyl-CoA thioesterase (c26:0)
   H2O + Hexacosanoyl-CoA → CoA + H+ + hexacosanoate  (peroxisome)
   Genes: PAS_chr2-1_0545

6. Ceramide-2' synthase (26C)
   H+ + Oxygen + NADPH + Ceramide-1 (Sphinganine:n-C26:0) → H2O + NADP + Ceramide-2' (Sphinganine:n-C26:0OH)  (cytoplasm)
   Genes: PAS_chr3_0535

7. Ceramide-3 synthase (24C)
   H+ + Oxygen + NADPH + Phytoceramide(C18:C24) → H2O + NADP + Ceramide-3 (Phytosphingosine:n-C24:0OH)  (cytoplasm)
   Genes: PAS_chr3_0535

8. 4-Aminobenzoate mitochondrial transport via diffusion
   4-Aminobenzoate [cytoplasm] ⇌ 4-Aminobenzoate [mitochondrion]

9. cystathione b-lyase, peroxisomal, EC 4.4.1.8
   H2O + L-Cystathionine → Ammonium + Pyruvate + L-Homocysteine  (peroxisome)
   Genes: PAS_chr2-1_0358

10. cytidine transport in via proton symport
   H+ [extracellular] + Cytidine [extracellular] → H+ [cytoplasm] + Cytidine [cytoplasm]
   Genes: PAS_chr2-1_0257

11. ergosterol reversible transport
   Ergosterol [extracellular] ⇌ Ergosterol [cytoplasm]
   Genes: PAS_chr2-1_0280

12. Ergosterol transport, ER
   Ergosterol [endoplasmic reticulum] ⇌ Ergosterol [cytoplasm]

13. Ergosta-5,6,22,24,(28)-tetraen-3beta-ol endoplamic reticular transport
   Ergosta-5,7,22,24,(28)-tetraen-3beta-ol [cytoplasm] ⇌ Ergosta-5,7,22,24,(28)-tetraen-3beta-ol [endoplasmic reticulum]

14. ethanolamine transport via diffusion (extracellular)
   Ethanolamine [extracellular] ⇌ Ethanolamine [cytoplasm]

15. fatty acyl-CoA peroxisomal transport via ABC system
   H2O [cytoplasm] + ATP [cytoplasm] + Hexadecenoyl-CoA [cytoplasm] → H+ [cytoplasm] + Phosphate [cytoplasm] + ADP [cytoplasm] + Hexadecenoyl-CoA [peroxisome]
   Genes: PAS_chr3_0822 or PAS_chr2-2_0272

16. peroxisomal acyl-CoA thioesterase (C16:1)
   H2O + Hexadecenoyl-CoA → CoA + H+ + Hexadecenoate  (peroxisome)
   Genes: PAS_chr2-1_0545

17. fatty-acid--CoA ligase (decanoate), peroxisomal, EC 6.2.1.3
   CoA + ATP + Decanoate → Diphosphate + AMP + Decanoyl-CoA  (peroxisome)
   Genes: PAS_chr4_0352

18. fatty-acid--CoA ligase (dodecanoate), peroxisomal, EC 6.2.1.3
   CoA + ATP + Dodecanoate → Diphosphate + AMP + Dodecanoyl-CoA  (peroxisome)
   Genes: PAS_chr4_0352

19. fatty-acid--CoA ligase (tetradecanoate), peroxisomal, EC 6.2.1.3
   CoA + ATP + tetradecanoate → Diphosphate + AMP + Tetradecanoyl-CoA  (peroxisome)
   Genes: PAS_chr4_0352

20. L-glutamate transport out via proton symport, vacuolar
   H+ [vacuole] + L-Glutamate [vacuole] → H+ [cytoplasm] + L-Glutamate [cytoplasm]
   Genes: PAS_chr2-2_0160

21. L-isoleucine transport in via proton antiport (vacuolar)
   H+ [vacuole] + L-Isoleucine [cytoplasm] → H+ [cytoplasm] + L-Isoleucine [vacuole]
   Genes: PAS_chr3_0226

22. L-leucine transport in via proton antiport (vacuolar)
   L-Leucine [cytoplasm] + H+ [vacuole] → H+ [cytoplasm] + L-Leucine [vacuole]
   Genes: PAS_chr3_0226

23. Taurcholate via ABC system (vacuolar)
   H2O [vacuole] + ATP [vacuole] + taurocholic acid [cytoplasm] → Phosphate [vacuole] + H+ [vacuole] + ADP [vacuole] + taurocholic acid [vacuole]
   Genes: PAS_chr1-1_0220

24. N-formyltyrosine oxidase
   H+ + NADPH + 2 N-Formyl-L-tyrosine → NADP + N,N-bisformyl-dityrosine  (cytoplasm)
   Genes: PAS_chr4_0806 or PAS_chr3_0957

25. 2-deoxyglucose-6-phosphatase, EC 3.1.3.68
   H2O + 2-Deoxy-D-glucose 6-phosphate → Phosphate + 2-Deoxy-D-glucose  (cytoplasm)
   Genes: PAS_chr2-1_0016

26. hydrogen peroxide reductase (thioredoxin), mitochondrial, EC 1.11.1.15, 1.11.1.16
   H2O2 + Reduced thioredoxin ⇌ 2 H2O + Oxidized thioredoxin  (mitochondrion)
   Genes: PAS_chr4_0284 or PAS_chr3_0906

27. Thioredoxin, nuclear, irreversible, EC 1.11.1.15, 1.11.1.16
   Reduced thioredoxin + H2O2 → 2 H2O + Oxidized thioredoxin  (nucleus)
   Genes: PAS_chr4_0284 or PAS_chr1-1_0155

28. 10-Formyltetrahydrofolate mitochondrial transport via diffusion
   10-Formyltetrahydrofolate [cytoplasm] ⇌ 10-Formyltetrahydrofolate [mitochondrion]

29. 2-oxoadipate shuttle (cytosol/mitochondria)
   2-Oxoglutarate [cytoplasm] + 2-Oxoadipate [mitochondrion] ⇌ 2-Oxoglutarate [mitochondrion] + 2-Oxoadipate [cytoplasm]
   Genes: PAS_chr3_0040

30. 3-hydroxyacyl-[acyl-carrier-protein] dehydratase (n-C10:0), EC 4.2.1.58
   (3R)-3-Hydroxydecanoyl-[acyl-carrier protein] → H2O + trans-Dec-2-enoyl-[acp]  (mitochondrion)
   Genes: PAS_chr3_0631

31. 3-hydroxyacyl-[acyl-carrier-protein] dehydratase (n-C12:0), EC 4.2.1.58
   (R)-3-Hydroxydodecanoyl-[acp] → H2O + trans-Dodec-2-enoyl-[acp]  (mitochondrion)
   Genes: PAS_chr3_0631

32. 3-hydroxyacyl-[acyl-carrier-protein] dehydratase (n-C14:0), EC 4.2.1.58
   (3R)-3-Hydroxytetradecanoyl-[acyl-carrier protein] → H2O + trans-Tetradec-2-enoyl-[acp]  (mitochondrion)
   Genes: PAS_chr3_0631

33. enoyl-[acyl-carrier-protein] reductase (NADPH) (n-C14:0), EC 1.3.1.9
   NADP + Myristoyl-ACP ⇌ H+ + NADPH + trans-Tetradec-2-enoyl-[acp]  (mitochondrion)
   Genes: PAS_chr4_0780 or PAS_chr4_0311

34. 3-hydroxyacyl-[acyl-carrier-protein] dehydratase (n-C16:0), EC 4.2.1.58
   (3R)-3-Hydroxypalmitoyl-[acyl-carrier protein] → H2O + trans-Hexadec-2-enoyl-[acp]  (mitochondrion)
   Genes: PAS_chr3_0631

35. enoyl-[acyl-carrier-protein] reductase (NADPH) (n-C16:0), EC 1.3.1.9
   NADP + Palmitoyl-ACP ⇌ H+ + NADPH + trans-Hexadec-2-enoyl-[acp]  (mitochondrion)
   Genes: PAS_chr4_0780 or PAS_chr4_0311

36. 3-hydroxyacyl-[acyl-carrier-protein] dehydratase (n-C18:0), EC 4.2.1.58
   3-Hydroxyoctadecanoyl-[acp] → H2O + (2E)-Octadecenoyl-[acp]  (mitochondrion)
   Genes: PAS_chr3_0631

37. enoyl-[acyl-carrier-protein] reductase (NADH) (n-C18:0), EC 1.3.1.9
   H+ + NADPH + (2E)-Octadecenoyl-[acp] ⇌ NADP + Octadecanoyl-ACP  (mitochondrion)
   Genes: PAS_chr4_0780 or PAS_chr4_0311

38. 3-hydroxyacyl-[acyl-carrier-protein] dehydratase (n-C4:0), EC 4.2.1.58
   (3R)-3-Hydroxybutanoyl-[acyl-carrier protein] → H2O + But-2-enoyl-[acyl-carrier protein]  (mitochondrion)
   Genes: PAS_chr3_0631

39. enoyl-[acyl-carrier-protein] reductase (NADPH) (n-C4:0), EC 1.3.1.9
   NADP + Butyryl-[acp] ⇌ H+ + NADPH + But-2-enoyl-[acyl-carrier protein]  (mitochondrion)
   Genes: PAS_chr4_0780 or PAS_chr4_0311

40. 3-hydroxyacyl-[acyl-carrier-protein] dehydratase (n-C6:0), EC 4.2.1.58
   (R)-3-Hydroxyhexanoyl-[acp] → H2O + trans-Hex-2-enoyl-[acp]  (mitochondrion)
   Genes: PAS_chr3_0631

41. 3-hydroxyacyl-[acyl-carrier-protein] dehydratase (n-C8:0), EC 4.2.1.58
   (3R)-3-Hydroxyoctanoyl-[acyl-carrier protein] → H2O + trans-Oct-2-enoyl-[acp]  (mitochondrion)
   Genes: PAS_chr3_0631

42. 3-oxoacyl-[acyl-carrier-protein] reductase (n-C10:0), EC 1.1.1.100
   NADP + (3R)-3-Hydroxydecanoyl-[acyl-carrier protein] ⇌ H+ + NADPH + 3-Oxodecanoyl-[acp]  (mitochondrion)
   Genes: PAS_chr2-1_0520 or PAS_chr2-1_0856

43. 3-oxoacyl-[acyl-carrier-protein] reductase (n-C12:0), EC 1.1.1.100
   NADP + (R)-3-Hydroxydodecanoyl-[acp] ⇌ H+ + NADPH + 3-Oxododecanoyl-[acp]  (mitochondrion)
   Genes: PAS_chr2-1_0520 or PAS_chr2-1_0856

44. 3-oxoacyl-[acyl-carrier-protein] reductase (n-C14:0), EC 1.1.1.100
   NADP + (3R)-3-Hydroxytetradecanoyl-[acyl-carrier protein] ⇌ H+ + NADPH + 3-Oxotetradecanoyl-[acp]  (mitochondrion)
   Genes: PAS_chr2-1_0520 or PAS_chr2-1_0856

45. chitinase, EC 3.2.1.14
   H2O + Chitin (monomer) → N-Acetyl-D-glucosamine  (cytoplasm)
   Genes: PAS_chr3_0107

46. Dihydroxy-acid dehydratase (2,3-dihydroxy-3-methylpentanoate), EC 4.2.1.9
   (R)-2,3-Dihydroxy-3-methylpentanoate → H2O + (S)-3-Methyl-2-oxopentanoate  (cytoplasm) Closed in the default model.

47. diaminohydroxyphosphoribosylaminopryrimidine deaminase (25drapp), EC 3.5.4.26
   H2O + H+ + 2,5-Diamino-6-(5'-phosphoribosylamino)-4-pyrimidineone → Ammonium + 5-Amino-6-(5'-phosphoribosylamino)uracil  (cytoplasm)
   Genes: PAS_chr1-3_0239

48. dihydropteroate synthase, EC 2.5.1.15
   2-Amino-4-hydroxy-6-hydroxymethyl-7,8-dihydropteridine + 4-Aminobenzoate → H2O + Dihydropteroate  (cytoplasm)
   Genes: PAS_chr2-2_0302

49. ALG6, EC 2.4.1.267
   Dolichyl beta-D-glucosyl phosphate + (GlcNAc)2(Man)9(PP-Dol)1 → Dolichyl phosphate + H+ + (Glc)1(GlcNAc)2(Man)9(PP-Dol)1  (endoplasmic reticulum)
   Genes: PAS_chr2-1_0549

50. dolichyl-phosphate phosphohydrolase, EC 3.1.3.51
   H2O + Dolichyl phosphate → Phosphate + Dolichol  (endoplasmic reticulum)

51. ALG8, EC 2.4.1.265
   Dolichyl beta-D-glucosyl phosphate + (Glc)1(GlcNAc)2(Man)9(PP-Dol)1 → Dolichyl phosphate + H+ + (Glc)2(GlcNAc)2(Man)9(PP-Dol)1  (endoplasmic reticulum)
   Genes: PAS_chr3_0999

52. ALG10, EC 2.4.1.256
   Dolichyl beta-D-glucosyl phosphate + (Glc)2(GlcNAc)2(Man)9(PP-Dol)1 → Dolichyl phosphate + H+ + (Glc)3(GlcNAc)2(Man)9(PP-Dol)1  (endoplasmic reticulum)
   Genes: PAS_chr1-4_0475

53. STT, EC 2.4.1.119
   (Glc)3(GlcNAc)2(Man)9(PP-Dol)1 → Dolichyl diphosphate + (Glc)3(GlcNAc)2(Man)9(Asn)1  (endoplasmic reticulum)
   Genes: PAS_chr1-4_0685 and PAS_chr2-1_0423 and PAS_chr1-3_0248 and PAS_chr2-2_0346 and PAS_chr3_0741 and PAS_chr3_1142 and PAS_chr4_0610

54. Phosphatidylinositol glycan, EC 2.4.1.-
   Dolichyl phosphate D-mannose + G00149 ⇌ H+ + Dolichyl phosphate + G00140  (Golgi)
   Genes: PAS_chr2-2_0125

55. ATP:myo-inositol 1-phosphotransferase, EC 2.7.1.64
   ATP + myo-Inositol → H+ + ADP + 1D-myo-Inositol 1-phosphate  (cytoplasm)

56. Acyl carrier protein transport, mitochondrial
   acyl carrier protein [mitochondrion] ⇌ acyl carrier protein [cytoplasm]

57. 1,3-beta-glucan synthase, EC 2.4.1.34
   UDP-glucose → H+ + UDP + 1,3-beta-D-Glucan  (cytoplasm)
   Genes: PAS_chr3_0306 or (PAS_chr1-3_0225 and PAS_chr3_0602) or (PAS_chr2-1_0263 and PAS_chr3_0602) or (PAS_chr2-1_0661 and PAS_chr3_0602) or PAS_chr1-3_0226 or PAS_chr3_0184

58. L-arabinitol transport via passive diffusion
   L-Arabinitol [extracellular] ⇌ L-Arabinitol [cytoplasm]

59. Aminobutyraldehyde dehydrogenase, mitochondrial, EC 1.2.1.3
   H2O + NAD+ + 4-Aminobutanal → 2 H+ + NADH + 4-Aminobutanoate  (mitochondrion)
   Genes: PAS_chr2-1_0506 or PAS_chr3_0987 or PAS_chr4_0043 or PAS_chr4_0470

60. C-4 sterol methyl oxidase (4,4-dimethylzymosterol), EC 1.14.13.72
   2 H+ + 3 Oxygen + 3 NADPH + 4,4-dimethylzymosterol → 4 H2O + 3 NADP + 4alpha-Methylzymosterol-4-carboxylate  (cytoplasm)
   Genes: PAS_chr3_0053

61. C-8 sterol isomerase
   fecosterol → episterol  (cytoplasm)
   Genes: PAS_chr4_0198

62. Dolichyl-phosphate D-mannosyltransferase, EC 2.4.1.83
   GDP-D-mannose [cytoplasm] + Dolichyl phosphate [cytoplasm] → GDP [cytoplasm] + Dolichyl phosphate D-mannose [endoplasmic reticulum]
   Genes: PAS_chr1-1_0459

63. diphosphomevalonate decarboxylase, EC 4.1.1.33
   ATP + (R)-5-Diphosphomevalonate → Phosphate + CO2 + ADP + Isopentenyl diphosphate  (cytoplasm)
   Genes: PAS_chr1-4_0003

64. dimethylallyltranstransferase, EC 2.5.1.1
   Isopentenyl diphosphate + Dimethylallyl diphosphate → Diphosphate + Geranyl diphosphate  (cytoplasm)
   Genes: PAS_chr1-4_0314 or PAS_chr3_1007

65. dTMP kinase, EC 2.7.4.9, 2.7.4.12
   ATP + dTMP ⇌ ADP + dTDP  (cytoplasm)
   Genes: PAS_chr3_0262

66. 3-hydroxyacyl-CoA dehydratase (3-hydroxyhexacosyl-CoA), peroxisomal, EC 4.2.1.17
   (S)-3-Hydroxyhexacosyl-CoA ⇌ H2O + trans-hexacosa-2-enoyl-CoA  (peroxisome)
   Genes: PAS_chr2-1_0776 or PAS_chr4_0338

67. 3-hydroxyacyl-CoA dehydratase (3-hydroxydecanoyl-CoA), peroxisomal, EC 4.2.1.17
   (S)-3-Hydroxydecanoyl-CoA ⇌ H2O + trans-Dec-2-enoyl-CoA  (peroxisome)
   Genes: PAS_chr2-1_0776 or PAS_chr4_0338

68. 3-hydroxyacyl-CoA dehydratase (3-hydroxydodecanoyl-CoA), peroxisomal, EC 4.2.1.17
   (S)-3-Hydroxydodecanoyl-CoA ⇌ H2O + trans-Dodec-2-enoyl-CoA  (peroxisome)
   Genes: PAS_chr2-1_0776 or PAS_chr4_0338

69. 3-isopropylmalate dehydrogenase, EC 1.1.1.85
   NAD+ + 3-Carboxy-2-hydroxy-4-methylpentanoate → H+ + NADH + 3-Carboxy-4-methyl-2-oxopentanoate  (cytoplasm)
   Genes: PAS_chr3_0039

70. 3-isopropylmalate dehydratase, EC 4.2.1.33
   3-Carboxy-2-hydroxy-4-methylpentanoate ⇌ H2O + 2-Isopropylmaleate  (cytoplasm)
   Genes: PAS_chr2-1_0368

71. uroporphyrinogen methyltransferase, EC 2.1.1.107
   2 S-Adenosyl-L-methionine + Uroporphyrinogen III → H+ + 2 S-Adenosyl-L-homocysteine + dihydrosirohydrochlorin  (cytoplasm)
   Genes: PAS_chr1-3_0078

72. NADPH dehydrogenase, cytosolic/mitochondrial, EC 1.6.99.3
   H+ [cytoplasm] + NADPH [cytoplasm] + Ubiquinone-6 [mitochondrion] → NADP [cytoplasm] + Ubiquinol-6 [mitochondrion]
   Genes: PAS_chr1-4_0299

73. Ribulose 5-phosphatase, EC 3.1.3.23
   H2O + D-Ribulose 5-phosphate → Phosphate + D-ribulose  (cytoplasm)

74. D-arabitol dehydrogenase (D-ribulose-forming), EC 1.1.1.11
   H+ + NADPH + D-ribulose → NADP + D-Arabitol  (cytoplasm)
   Genes: PAS_chr4_0433

75. D-arabinitol transport via passive diffusion
   D-Arabitol [cytoplasm] ⇌ D-Arabitol [extracellular]

76. D-ribulokinase, EC 2.7.1.47
   H+ + ADP + D-Ribulose 5-phosphate ⇌ ATP + D-ribulose  (cytoplasm)

77. D-arabitol dehydrogenase (D-ribulose-forming), EC 1.1.1.250
   H+ + NADH + D-ribulose → NAD+ + D-Arabitol  (cytoplasm) Closed in the default model.

78. H+ transport to ER
   H+ [cytoplasm] ⇌ H+ [endoplasmic reticulum]

79. Acetyl-[acyl-carrier-protein]:malonyl-[acyl-carrier-protein], EC 2.3.1.41
   Acetyl-ACP + Malonyl-[acyl-carrier protein] → CO2 + acyl carrier protein + Acetoacetyl-[acp]  (cytoplasm)
   Genes: PAS_chr1-4_0295 and PAS_chr1-1_0008

80. (3R)-3-Hydroxybutanoyl-[acyl-carrier protein]:NADP+ oxidoreductase, EC 1.1.1.100
   H+ + NADPH + Acetoacetyl-[acp] → NADP + (3R)-3-Hydroxybutanoyl-[acyl-carrier protein]  (cytoplasm)
   Genes: PAS_chr1-4_0295 and PAS_chr1-1_0008

81. (3R)-3-Hydroxybutanoyl-[acyl-carrier-protein] hydro-lyase, EC 4.2.1.58
   (3R)-3-Hydroxybutanoyl-[acyl-carrier protein] → H2O + But-2-enoyl-[acyl-carrier protein]  (cytoplasm)
   Genes: PAS_chr1-4_0295 and PAS_chr1-1_0008

82. Butyryl-[acyl-carrier protein] reductase, EC 1.3.1.9
   H+ + NADPH + But-2-enoyl-[acyl-carrier protein] → NADP + Butyryl-[acp]  (cytoplasm)
   Genes: PAS_chr1-4_0295 and PAS_chr1-1_0008

83. butyryl-[acyl-carrier protein]:malonyl-[acyl-carrier-protein], EC 2.3.1.41
   Malonyl-[acyl-carrier protein] + Butyryl-[acp] → CO2 + acyl carrier protein + 3-Oxohexanoyl-[acp]  (cytoplasm)
   Genes: PAS_chr1-4_0295 and PAS_chr1-1_0008

84. (3R)-3-Hydroxyhexanoyl-[acyl-carrier-protein]:NADP+ oxidoreductase, EC 1.1.1.100
   H+ + NADPH + 3-Oxohexanoyl-[acp] → NADP + (R)-3-Hydroxyhexanoyl-[acp]  (cytoplasm)
   Genes: PAS_chr1-4_0295 and PAS_chr1-1_0008

85. (3R)-3-Hydroxyhexanoyl-[acyl-carrier-protein] hydro-lyase, EC 4.2.1.58
   (R)-3-Hydroxyhexanoyl-[acp] → H2O + trans-Hex-2-enoyl-[acp]  (cytoplasm)
   Genes: PAS_chr1-4_0295 and PAS_chr1-1_0008

86. Hexanoyl-[acyl-carrier protein] reductase, EC 1.3.1.9
   H+ + NADPH + trans-Hex-2-enoyl-[acp] → NADP + Hexanoyl-[acp]  (cytoplasm)
   Genes: PAS_chr1-4_0295 and PAS_chr1-1_0008

87. hexanoyl-[acyl-carrier protein]:malonyl-[acyl-carrier-protein], EC 2.3.1.41
   Malonyl-[acyl-carrier protein] + Hexanoyl-[acp] → CO2 + acyl carrier protein + 3-Oxooctanoyl-[acp]  (cytoplasm)
   Genes: PAS_chr1-4_0295 and PAS_chr1-1_0008

88. (3R)-3-Hydroxyoctanoyl-[acyl-carrier-protein]:NADP+ oxidoreductase, EC 1.1.1.100
   H+ + NADPH + 3-Oxooctanoyl-[acp] → NADP + (3R)-3-Hydroxyoctanoyl-[acyl-carrier protein]  (cytoplasm)
   Genes: PAS_chr1-4_0295 and PAS_chr1-1_0008

89. (3R)-3-Hydroxyoctanoyl-[acyl-carrier-protein] hydro-lyase, EC 4.2.1.58
   (3R)-3-Hydroxyoctanoyl-[acyl-carrier protein] → H2O + trans-Oct-2-enoyl-[acp]  (cytoplasm)
   Genes: PAS_chr1-4_0295 and PAS_chr1-1_0008

90. Octanoyl-[acyl-carrier protein] reductase, EC 1.3.1.9
   H+ + NADPH + trans-Oct-2-enoyl-[acp] → NADP + Octanoyl-ACP  (cytoplasm)
   Genes: PAS_chr1-4_0295 and PAS_chr1-1_0008

91. Octanoyl-[acyl-carrier protein]:malonyl-[acyl-carrier-protein], EC 2.3.1.41
   Malonyl-[acyl-carrier protein] + Octanoyl-ACP → CO2 + acyl carrier protein + 3-Oxodecanoyl-[acp]  (cytoplasm)
   Genes: PAS_chr1-4_0295 and PAS_chr1-1_0008

92. (3R)-3-Hydroxydecanoyl-[acyl-carrier-protein]:NADP+ oxidoreductase, EC 1.1.1.100
   H+ + NADPH + 3-Oxodecanoyl-[acp] → NADP + (3R)-3-Hydroxydecanoyl-[acyl-carrier protein]  (cytoplasm)
   Genes: PAS_chr1-4_0295 and PAS_chr1-1_0008

93. (3R)-3-Hydroxydecanoyl-[acyl-carrier-protein] hydro-lyase, EC 4.2.1.58
   (3R)-3-Hydroxydecanoyl-[acyl-carrier protein] → H2O + trans-Dec-2-enoyl-[acp]  (cytoplasm)
   Genes: PAS_chr1-4_0295 and PAS_chr1-1_0008

94. Decanoyl-[acyl-carrier protein] reductase, EC 1.3.1.9
   H+ + NADPH + trans-Dec-2-enoyl-[acp] → NADP + Decanoyl-ACP  (cytoplasm)
   Genes: PAS_chr1-4_0295 and PAS_chr1-1_0008

95. Decanoyl-[acyl-carrier protein]:malonyl-[acyl-carrier-protein], EC 2.3.1.41
   Malonyl-[acyl-carrier protein] + Decanoyl-ACP → CO2 + acyl carrier protein + 3-Oxododecanoyl-[acp]  (cytoplasm)
   Genes: PAS_chr1-4_0295 and PAS_chr1-1_0008

96. (3R)-3-Hydroxydodecanoyl-[acyl-carrier-protein]:NADP+ oxidoreductase, EC 1.1.1.100
   H+ + NADPH + 3-Oxododecanoyl-[acp] → NADP + (R)-3-Hydroxydodecanoyl-[acp]  (cytoplasm)
   Genes: PAS_chr1-4_0295 and PAS_chr1-1_0008

97. (3R)-3-Hydroxydodecanoyl-[acyl-carrier-protein] hydro-lyase, EC 4.2.1.58
   (R)-3-Hydroxydodecanoyl-[acp] → H2O + trans-Dodec-2-enoyl-[acp]  (cytoplasm)
   Genes: PAS_chr1-4_0295 and PAS_chr1-1_0008

98. Dodecanoyl-[acyl-carrier protein] reductase, EC 1.3.1.9
   H+ + NADPH + trans-Dodec-2-enoyl-[acp] → NADP + Dodecanoyl-ACP  (cytoplasm)
   Genes: PAS_chr1-4_0295 and PAS_chr1-1_0008

99. dodecanoyl-[acyl-carrier-protein]:malonyl-[acyl-carrier-protein], EC 2.3.1.41
   Malonyl-[acyl-carrier protein] + Dodecanoyl-ACP → CO2 + acyl carrier protein + 3-Oxotetradecanoyl-[acp]  (cytoplasm)
   Genes: PAS_chr1-4_0295 and PAS_chr1-1_0008

100. (3R)-3-Hydroxytetradecanoyl-[acyl-carrier-protein]:NADP+, EC 1.1.1.100
   H+ + NADPH + 3-Oxotetradecanoyl-[acp] → NADP + (3R)-3-Hydroxytetradecanoyl-[acyl-carrier protein]  (cytoplasm)
   Genes: PAS_chr1-4_0295 and PAS_chr1-1_0008

101. (3R)-3-Hydroxymiristoyl-[acyl-carrier-protein] hydro-lyase, EC 4.2.1.58
   (3R)-3-Hydroxytetradecanoyl-[acyl-carrier protein] → H2O + trans-Tetradec-2-enoyl-[acp]  (cytoplasm)
   Genes: PAS_chr1-4_0295 and PAS_chr1-1_0008

102. Tetradecanoyl-[acyl-carrier protein] reductase, EC 1.3.1.9
   H+ + NADPH + trans-Tetradec-2-enoyl-[acp] → NADP + Myristoyl-ACP  (cytoplasm)
   Genes: PAS_chr1-4_0295 and PAS_chr1-1_0008

103. Tetradecanoyl-[acyl-carrier protein]:malonyl-[acyl-carrier-protein], EC 2.3.1.41
   Malonyl-[acyl-carrier protein] + Myristoyl-ACP → CO2 + acyl carrier protein + 3-Oxohexadecanoyl-[acp]  (cytoplasm)
   Genes: PAS_chr1-4_0295 and PAS_chr1-1_0008

104. (3R)-3-Hydroxypalmitoyl-[acyl-carrier-protein]:NADP+ oxidoreductase, EC 1.1.1.100
   H+ + NADPH + 3-Oxohexadecanoyl-[acp] → NADP + (3R)-3-Hydroxypalmitoyl-[acyl-carrier protein]  (cytoplasm)
   Genes: PAS_chr1-4_0295 and PAS_chr1-1_0008

105. (3R)-3-Hydroxypalmitoyl-[acyl-carrier-protein] hydro-lyase, EC 4.2.1.58
   (3R)-3-Hydroxypalmitoyl-[acyl-carrier protein] → H2O + trans-Hexadec-2-enoyl-[acp]  (cytoplasm)
   Genes: PAS_chr1-4_0295 and PAS_chr1-1_0008

106. Hexadecanoyl-[acyl-carrier protein]:malonyl-CoA, EC 1.3.1.9
   H+ + NADPH + trans-Hexadec-2-enoyl-[acp] → NADP + Palmitoyl-ACP  (cytoplasm)
   Genes: PAS_chr1-4_0295 and PAS_chr1-1_0008

107. hexadecanoyl-[acyl-carrier-protein]:malonyl-[acyl-carrier-protein], EC 2.3.1.41
   Malonyl-[acyl-carrier protein] + Palmitoyl-ACP → CO2 + acyl carrier protein + 3-Oxostearoyl-[acp]  (cytoplasm)
   Genes: PAS_chr1-4_0295 and PAS_chr1-1_0008

108. (3R)-3-Hydroxystearoyl-[acyl-carrier-protein]:NADP+ oxidoreductase, EC 1.1.1.100
   H+ + NADPH + 3-Oxostearoyl-[acp] → NADP + 3-Hydroxyoctadecanoyl-[acp]  (cytoplasm)
   Genes: PAS_chr1-4_0295 and PAS_chr1-1_0008

109. (3R)-3-hydroxystearoyl ACP dehydrase, EC 4.2.1.58
   3-Hydroxyoctadecanoyl-[acp] → H2O + (2E)-Octadecenoyl-[acp]  (cytoplasm)
   Genes: PAS_chr1-4_0295 and PAS_chr1-1_0008

110. Octadecanenoyl-[acyl-carrier protein] reductase, EC 1.3.1.9
   H+ + NADPH + (2E)-Octadecenoyl-[acp] → NADP + Octadecanoyl-ACP  (cytoplasm)
   Genes: PAS_chr1-4_0295 and PAS_chr1-1_0008

111. Octadecanoyl CoA transferase, EC 2.3.1.-
   CoA + Octadecanoyl-ACP → Stearoyl-CoA + acyl carrier protein  (cytoplasm)
   Genes: PAS_chr1-4_0295 and PAS_chr1-1_0008

112. Stearoyl-CoA:malonyl-CoA C-acyltransferase, EC 2.3.1.199
   Malonyl-CoA + Stearoyl-CoA → CO2 + CoA + 3-oxoicosanoyl-CoA  (cytoplasm)
   Genes: PAS_chr3_0602

113. Hexadecanoyl CoA transferase, EC 2.3.1.-
   CoA + Palmitoyl-ACP → Palmitoyl-CoA + acyl carrier protein  (cytoplasm)
   Genes: PAS_chr1-4_0295 and PAS_chr1-1_0008

114. palmitoyl-CoA:malonyl-CoA C-acyltransferase, EC 2.3.1.199
   Malonyl-CoA + Palmitoyl-CoA → CO2 + CoA + 3-Oxooctadecanoyl-CoA  (cytoplasm)
   Genes: PAS_chr3_0602

115. Tetradecanoyl CoA transferase, EC 2.3.1.-
   CoA + Myristoyl-ACP → acyl carrier protein + Tetradecanoyl-CoA  (cytoplasm)
   Genes: PAS_chr1-4_0295 and PAS_chr1-1_0008

116. fatty-acid-CoA thioesterase (tetradecanoate), EC 3.1.2.20
   H2O + Tetradecanoyl-CoA → H+ + CoA + tetradecanoate  (cytoplasm)
   Genes: PAS_chr2-2_0107

117. fatty-acid--CoA ligase (tetradecanoate), EC 6.2.1.3
   ATP + CoA + tetradecanoate → Diphosphate + AMP + Tetradecanoyl-CoA  (cytoplasm)
   Genes: PAS_chr2-1_0785

118. Myristicoyl-CoA desaturase (n-C14:0CoA -> n-C14:1CoA), EC 1.3.1.38
   H+ + Oxygen + NADPH + Tetradecanoyl-CoA → 2 H2O + NADP + Tetradecenoyl-CoA  (cytoplasm)

119. fatty acid peroxisomal transport via ABC system
   H2O [cytoplasm] + ATP [cytoplasm] + Tetradecenoyl-CoA [cytoplasm] → H+ [cytoplasm] + Phosphate [cytoplasm] + ADP [cytoplasm] + Tetradecenoyl-CoA [peroxisome]
   Genes: PAS_chr3_0822 or PAS_chr2-2_0272

120. peroxisomal acyl-CoA thioesterase (C14:1)
   H2O + Tetradecenoyl-CoA → CoA + H+ + tetradecenoate  (peroxisome)
   Genes: PAS_chr2-1_0545

121. tetradecanoyl-CoA:malonyl-CoA C-acyltransferase, EC 2.3.1.199
   Malonyl-CoA + Tetradecanoyl-CoA → CO2 + CoA + 3-Oxohexadecanoyl-CoA  (cytoplasm)
   Genes: PAS_chr3_0602

122. Dodecanoyl CoA transfarase, EC 2.3.1.-
   CoA + Dodecanoyl-ACP → acyl carrier protein + Dodecanoyl-CoA  (cytoplasm)
   Genes: PAS_chr1-4_0295 and PAS_chr1-1_0008

123. dodecanoyl-CoA:malonyl-CoA C-acyltransferase, EC 2.3.1.199
   Malonyl-CoA + Dodecanoyl-CoA → CO2 + CoA + 3-Oxotetradecanoyl-CoA  (cytoplasm)
   Genes: PAS_chr3_0602

124. 3-tetradecanoyl-CoA reductase, EC 1.1.1.330
   H+ + NADPH + 3-Oxotetradecanoyl-CoA → NADP + (S)-3-Hydroxytetradecanoyl-CoA  (cytoplasm)
   Genes: PAS_chr4_0368

125. Eicosanoyl-CoA:malonyl-CoA C-acyltransferase, EC 2.3.1.199
   Malonyl-CoA + Eicosanoyl-CoA → CO2 + CoA + 3-oxodocosanoyl-CoA  (cytoplasm)
   Genes: PAS_chr3_0602 or PAS_chr3_0236 or PAS_chr3_1250

126. Docosanoyl-CoA:malonyl-CoA C-acyltransferase, EC 2.3.1.199
   Malonyl-CoA + Docosanoyl-CoA → CO2 + CoA + 3-oxotetracosanoyl-CoA  (cytoplasm)
   Genes: PAS_chr3_0602 or PAS_chr3_0236 or PAS_chr3_1250

127. fatty-acid--CoA ligase (octadecenoate)
   CoA + ATP + octadecenoate → Diphosphate + AMP + Octadecenoyl-CoA  (peroxisome)
   Genes: PAS_chr4_0352 or PAS_chr2-1_0545

128. peroxisomal acyl-CoA thioesterase (C18:1)
   H2O + Octadecenoyl-CoA → CoA + H+ + octadecenoate  (peroxisome)
   Genes: PAS_chr2-1_0545

129. fatty-acid--CoA ligase (octadecynoate)
   CoA + ATP + octadecadienoate → Diphosphate + AMP + Octadecynoyl-CoA  (peroxisome)
   Genes: PAS_chr4_0352 or PAS_chr2-1_0545

130. peroxisomal acyl-CoA thioesterase (C18:2)
   H2O + Octadecynoyl-CoA → CoA + H+ + octadecadienoate  (peroxisome)
   Genes: PAS_chr2-1_0545

131. fatty-acid--CoA ligase (octadecatrienoate)
   CoA + ATP + (9Z,12Z,15Z)-Octadecatrienoic acid → Diphosphate + AMP + (9Z,12Z,15Z)-Octadecatrienoyl-CoA  (peroxisome)
   Genes: PAS_chr4_0352 or PAS_chr2-1_0545

132. peroxisomal acyl-CoA thioesterase (C18:3)
   H2O + (9Z,12Z,15Z)-Octadecatrienoyl-CoA → CoA + H+ + (9Z,12Z,15Z)-Octadecatrienoic acid  (peroxisome)
   Genes: PAS_chr2-1_0545

133. 3-Methyl-2-oxobutanoate:lipoamide oxidoreductase(decarboxylating and acceptor-2-methylpropanoylating), EC 1.2.4.4
   2 H+ + Thiamine diphosphate + 3-Methyl-2-oxobutanoate → CO2 + 2-Methyl-1-hydroxypropyl-ThPP  (mitochondrion)

134. 3-Methyl-2-oxobutanoate:lipoamide oxidoreductase(decarboxylating and acceptor-2-methylpropanoylating), EC 1.2.4.4
   Lipoamide + 2-Methyl-1-hydroxypropyl-ThPP → H+ + Thiamine diphosphate + [Dihydrolipoyllysine-residue (2-methylpropanoyl)transferase] S-(2-methylpropanoyl)dihydrolipoyllysine  (mitochondrion)

Boundary reactions, extracellular, closed by default: tetradecanoate; L-Tyrosine; Uracil; Urea; Uridine; L-Valine; Xanthine; Xanthosine; D-Xylose; Xylitol; Pectin; D-Galacturonate.

Boundary reactions, extracellular, leaves the system: D-Arabitol.

Genes: PAS_chr2-2_0107, PAS_chr2-1_0785, PAS_chr4_0352, PAS_chr1-4_0080, PAS_chr2-1_0545, PAS_chr3_0535, PAS_chr2-1_0358, PAS_chr2-1_0257, PAS_chr2-1_0280, PAS_chr3_0822, PAS_chr2-2_0272, PAS_chr2-2_0160, PAS_chr3_0226, PAS_chr1-1_0220, PAS_chr4_0806, PAS_chr3_0957, PAS_chr2-1_0016, PAS_chr4_0284, PAS_chr3_0906, PAS_chr1-1_0155, PAS_chr3_0040, PAS_chr3_0631, PAS_chr2-1_0520, PAS_chr2-1_0856, PAS_chr3_0107, PAS_chr1-3_0239, PAS_chr2-2_0302, PAS_chr1-4_0685, PAS_chr2-1_0423, PAS_chr1-3_0248, PAS_chr2-2_0346, PAS_chr3_0741, PAS_chr3_1142, PAS_chr4_0610, PAS_chr2-1_0549, PAS_chr3_0999, PAS_chr1-4_0475, PAS_chr4_0780, PAS_chr4_0311, PAS_chr2-2_0125, PAS_chr3_0306, PAS_chr1-3_0225, PAS_chr3_0602, PAS_chr2-1_0263, PAS_chr2-1_0661, PAS_chr1-3_0226, PAS_chr3_0184, PAS_chr2-1_0506, PAS_chr3_0987, PAS_chr4_0043, PAS_chr4_0470, PAS_chr3_0053, PAS_chr4_0198, PAS_chr1-4_0314, PAS_chr3_1007, PAS_chr1-1_0459, PAS_chr1-4_0003, PAS_chr3_0262, PAS_chr2-1_0776, PAS_chr4_0338, PAS_chr3_0039, PAS_chr2-1_0368, PAS_chr1-3_0078, PAS_chr1-4_0299, PAS_chr4_0433, PAS_chr1-4_0295, PAS_chr1-1_0008, PAS_chr3_0236, PAS_chr3_1250, PAS_chr4_0368